Peptidoglycan biosynthesis - Leptolyngbya sp. 7M
KEGG pathway lept00550
Organism: Leptolyngbya sp. 7M (Prokaryotes > Bacteria > Cyanobacteriota > Leptolyngbya)
The steps and any description are KEGG's general ones. This genome's genes are matched to them by orthology.
Only part of this genome's gene assignments is listed here.
Class: Metabolism > Glycan biosynthesis and metabolism

Reactions:
- UDP-N-acetyl-alpha-D-glucosamine => UDP-N-acetyl-3-(1-carboxyvinyl)-D-glucosamine. Phosphoenolpyruvate + UDP-N-acetyl-alpha-D-glucosamine <=> UDP-N-acetyl-3-(1-carboxyvinyl)-D-glucosamine + Orthophosphate (R00660, EC 2.5.1.7). Catalysed by UDP-N-acetylglucosamine 1-carboxyvinyltransferase: murA (JVX88_08240).
- UDP-N-acetylmuramoyl-L-alanine => UDP-N-acetylmuramoyl-L-alanyl-D-glutamate. ATP + UDP-N-acetylmuramoyl-L-alanine + D-Glutamate <=> ADP + Orthophosphate + UDP-N-acetylmuramoyl-L-alanyl-D-glutamate (R02783, EC 6.3.2.9). Catalysed by UDP-N-acetylmuramoylalanine--D-glutamate ligase: murD (JVX88_28980).
- UDPMurNAc(oyl-L-Ala-D-gamma-Glu-L-Lys-D-Ala-D-Ala) + di-trans,poly-cis-Undecaprenyl phosphate => MurAc(oyl-L-Ala-D-gamma-Glu-L-Lys-D-Ala-D-Ala)-diphospho-undecaprenol. UDPMurNAc(oyl-L-Ala-D-gamma-Glu-L-Lys-D-Ala-D-Ala) + di-trans,poly-cis-Undecaprenyl phosphate <=> UMP + MurAc(oyl-L-Ala-D-gamma-Glu-L-Lys-D-Ala-D-Ala)-diphospho-undecaprenol (R05629, EC 2.7.8.13). Catalysed by phospho-N-acetylmuramoyl-pentapeptide-transferase: mraY (JVX88_28975).
- UDP-N-acetylmuramoyl-L-alanyl-D-glutamyl-6-carboxy-L-lysyl-D-alanyl-D-alanine + di-trans,poly-cis-Undecaprenyl phosphate => Undecaprenyl-diphospho-N-acetylmuramoyl-L-alanyl-D-glutamyl-meso-2,6-diaminopimeloyl-D-alanyl-D-alanine. UDP-N-acetylmuramoyl-L-alanyl-D-glutamyl-6-carboxy-L-lysyl-D-alanyl-D-alanine + di-trans,poly-cis-Undecaprenyl phosphate <=> UMP + Undecaprenyl-diphospho-N-acetylmuramoyl-L-alanyl-D-glutamyl-meso-2,6-diaminopimeloyl-D-alanyl-D-alanine (R05630, EC 2.7.8.13). Catalysed by phospho-N-acetylmuramoyl-pentapeptide-transferase: mraY.

Other genes on the map:
- ftsW (JVX88_29375): peptidoglycan glycosyltransferase [K03588; EC 2.4.99.28]
- JVX88_13630: PBP1A family penicillin-binding protein [K05366; EC 2.4.99.28, 3.4.16.4]
- JVX88_21150: hypothetical protein [K05515; EC 3.4.16.4]
